Exchange/demand reaction in Enterococcus faecium 9731349 1
Subsystem of AGORA2 Enterococcus faecium 9731349 1, a genome-scale metabolic model of Enterococcus faecium 9731349 1, version 2.01. It holds 156 reactions and 114 genes.

- ATP + Water => ADP + proton + hydrogenphosphate in the cytosol. Demand for ATP, Cytosolic, no gene assigned.
- => DNA replication in the cytosol. DNA replication, encoded by (SGC_RS12215 or SGC_RS05355) and SGC_RS03435 and SGC_RS14875 and SGC_RS14850 and SGC_RS10900 and SGC_RS03420 and SGC_RS12210 and SGC_RS10855 and SGC_RS10375 and SGC_RS11100 and SGC_RS11960 and SGC_RS11030 and (SGC_RS06610 or SGC_RS03450) and SGC_RS03425 and (SGC_RS15895 or SGC_RS12500) and SGC_RS03955 and unknown gene and SGC_RS11095 and unknown gene and SGC_RS11135 and SGC_RS10850 and SGC_RS07630 and SGC_RS03440.
- => Protein biosynthesis in the cytosol. Protein biosynthesis, encoded by SGC_RS03700 and SGC_RS12540 and SGC_RS07960 and SGC_RS03730 and SGC_RS09210 and unknown gene and SGC_RS15000 and SGC_RS03765 and SGC_RS10370 and SGC_RS03725 and SGC_RS14660 and SGC_RS13500 and SGC_RS03465 and SGC_RS08190 and SGC_RS03705 and SGC_RS13495 and SGC_RS03795 and SGC_RS15300 and SGC_RS13545 and SGC_RS04215 and SGC_RS13150 and SGC_RS03680 and SGC_RS03790 and SGC_RS04475 and SGC_RS03830 and SGC_RS08185 and SGC_RS07305 and SGC_RS03840 and SGC_RS03895 and SGC_RS03415 and SGC_RS03745 and SGC_RS07450 and SGC_RS05070 and SGC_RS03710 and SGC_RS03720 and SGC_RS13125 and SGC_RS03715 and SGC_RS03800 and SGC_RS03820 and (SGC_RS04325 or SGC_RS03770) and SGC_RS03780 and SGC_RS03345 and SGC_RS10190 and SGC_RS15010 and SGC_RS03750 and SGC_RS07965 and SGC_RS14790 and SGC_RS07770 and SGC_RS03735 and SGC_RS15920 and SGC_RS12560 and SGC_RS07460 and SGC_RS12195 and SGC_RS15860 and SGC_RS04075 and SGC_RS04470 and SGC_RS09905 and SGC_RS03755 and SGC_RS12200 and (SGC_RS12685 or SGC_RS08145) and SGC_RS03785 and SGC_RS07300 and SGC_RS03455 and SGC_RS07640 and SGC_RS03740 and SGC_RS07745 and SGC_RS10200 and SGC_RS03825 and SGC_RS03675 and SGC_RS03775 and SGC_RS03445 and SGC_RS08195 and SGC_RS03760 and SGC_RS10195 and SGC_RS13365 and SGC_RS12205 and SGC_RS08795.
- => RNA transcription in the cytosol. RNA transcription, encoded by SGC_RS03835 and SGC_RS11130 and SGC_RS11000 and SGC_RS07220 and SGC_RS08330 and (SGC_RS14390 or SGC_RS07215) and SGC_RS03950 and SGC_RS12490 and unknown genes and SGC_RS13130 and SGC_RS03410 and SGC_RS08335.
Boundary reactions, cytosol, leaves the system: 2-(Hydroxymethyl)phenol; 4-Hydroxy-benzyl alcohol; 5-deoxyribose; Hydroquinone; Sodium; teichuronic acid (GlcA + GalNac, 45 repeating unit).
Boundary reactions, cytosol, both ways: 4,5-dihydroxy-2,3-pentanedione; Produced biomass; Peptidoglycan polymer (n-1 subunits).
Boundary reactions, extracellular space, both ways: 1,2-Diacyl-sn-glycerol (dioctadecanoyl, n-C18:0); 1,5-Diaminopentane; 2-Oxobutanoate; L-dopa; 4-Aminobutanoate; 4-Amino-5-hydroxymethyl-2-methylpyrimidine; chenodeoxycholate; Acetate; Acetaldehyde; N-acetyl-D-glucosamine; (R)-Acetoin; Adenosine; Adenosylcobalamin; D-alanine; L-alanine; L-alanyl-L-aspartate; L-alanyl-L-glutamine; L-alanyl-L-glutamate; L-alanylglycine; L-alanyl-L-histidine; L-alanyl-L-leucine; L-alanyl-L-threonine; L-arabinose; Arabinotriose; Arbutin; L-arginine; Arsenobetaine; Biotin; calcium(2+); Cadmium; cellobiose; L-cysteinylglycine; Choline; Cholate; Choline sulfate; Chloride; Carbon dioxide; Co2+; L-Carnitine; crotonobetaine; Cu2+; Gemcitabine; 2,2-Difluorodeoxyuridine; glycochenodeoxycholate; 1,4-Dihydroxy-2-naphthoate; Dopamine; 2-deoxy-D-ribose; Ethanol; Fe2+; Fe3+; Ferrichrome; Folate; Formate; D-Fructose; D-Galactose; galactitol; D-Glucosamine; gamma-butyrobetaine; glycocholate; D-glucose; L-glutamine; L-glutamate; Glycine; Glycyl-L-asparagine; Glycyl-L-aspartate; glycine betaine; Glycerol; Gly-Cys; Glycyl-L-glutamine; Glycyl-L-glutamate; Glycylleucine; Glycyl-L-methionine; Glycylphenylalanine; Glycylproline; Glycyl-L-tyrosine; proton; Water; Hg2+; L-histidine; Hypoxanthine; L-isoleucine; potassium; Kestose (2 fru, 1 glc inulin-type fructo-oligosaccharide); Kestopentaose (4 fru, 1 glc inulin-type fructo-oligosaccharide); Kestotetraose (3 fru, 1 glc inulin-type fructo-oligosaccharide); D-lactate; L-lactate; Lactulose; Lactose; L-leucine; L-lysine; Maltose; Maltohexaose; maltotriose; D-Mannose; D-Methionine; L-methionine; L-methionyl-L-alanine; L-methionine-R-sulfoxide; L-Methionine Sulfoxide; magnesium; Mn2+; D-Mannitol; Menaquinone 7; Menaquinone 8; Sodium; Nicotinate; Ammonium; Nitrite; O2; Ornithine; Lead; Protoheme; hydrogenphosphate; (R)-Pantothenate; L-proline; Putrescine; Ubiquinone-8; D-ribose; Riboflavin; Salicin; D-glucitol; D-serine; L-serine; Siroheme; sulfate; Spermidine; Succinate; Sucrose; Taurine; taurocholate; taurochenodeoxycholate; Thiamin; L-threonine; Trehalose; L-tryptophan; Tyramine; L-tyrosine; uracil; L-valine; Xanthine; aldehydo-D-xylose; Zinc.